Pathway: Carbapenem biosynthesis - Serratia sp. SCBI
KEGG pathway sers00332
Organism: Serratia sp. SCBI (Prokaryotes > Bacteria > Enterobacteria > Serratia)
Derived from the reference map by orthology, which does not show that the pathway is active here.
Only part of this genome's gene assignments is listed here.
Class: Metabolism > Biosynthesis of other secondary metabolites

Carbapenems are broad-spectrum beta-lactam antibiotics, which are often considered as the antibiotics of last resort. A naturally occurring carbapenem, thienamycin, was first discovered in Streptomyces cattleya. This diagram shows how a simple carbapenem, carbapenem-3-carboxylate, is synthesized from malonyl-CoA and pyrroline-5-carboxylate. For structurally complex carbapenems, such as thienamycin, olivanic acid, epi-thienamycin and carbapenems of the OA-6129 group, uncertainty remains about the mechanism and timing for the inversion of the C-5 carbapenam bridgehead, the desaturation of the C-2/C-3 bond and the attachment of the C-2 and C-6 side chains.

Reactions
* L-Glutamate => L-Glutamyl 5-phosphate. ATP + L-Glutamate <=> ADP + L-Glutamyl 5-phosphate (R00239, EC 2.7.2.11). Catalysed by glutamate 5-kinase: SERRSCBI_04265.
* L-Glutamyl 5-phosphate => L-Glutamate 5-semialdehyde. L-Glutamate 5-semialdehyde + Orthophosphate + NADP+ <=> L-Glutamyl 5-phosphate + NADPH + H+ (R03313, EC 1.2.1.41). Catalysed by glutamate-5-semialdehyde dehydrogenase: proA (SERRSCBI_04270).
